One subsystem of gapseq_com (YunliEricHsieh/IMIC), a genome-scale metabolic model of an organism or community that the file does not name: 28 reactions and 28 genes.
The model file names no subsystems; reactions are grouped by the subsystem or pathway that their identifiers have in BiGG, VMH, KEGG or MetaCyc, so a group may be only a fragment of its pathway.

- L-Cysteine-c0 + H2O-c0 => H+-c0 + H2S-c0 + Pyruvate-c0 + NH3-c0 in the c 8. L-Cysteine hydrogen-sulfide-lyase (deaminating; pyruvate-forming), encoded by HLX50_21830.
- H2S-c0 + O-Succinyl-L-homoserine-c0 => Homocysteine-c0 + Succinate-c0 in the c 8. O4-succinyl-L-homoserine:hydrogen sulfide S-(3-amino-3-carboxypropyl)transferase, encoded by HLX50_10870.
- Homocysteine-c0 + Succinate-c0 => H2S-c0 + O-Succinyl-L-homoserine-c0 in the c 8. O4-succinyl-L-homoserine:hydrogen sulfide S-(3-amino-3-carboxypropyl)transferase, encoded by HLX50_12140.
- MTTL-c0 + O-Succinyl-L-homoserine-c0 => H+-c0 + Succinate-c0 + L-Methionine-c0 in the c 8. O-succinylhomoserine lyase (methanethiol), encoded by HLX50_19505.
- H+-c0 + Succinate-c0 + Cystathionine-c0 => L-Cysteine-c0 + O-Succinyl-L-homoserine-c0 in the c 8. R02508, encoded by HLX50_05355 or HLX50_09775 or HLX50_10420 or HLX50_18945 or HLX50_19225.
- L-Cysteine-c0 + O-Acetyl-L-homoserine-c0 => H+-c0 + Acetate-c0 + Cystathionine-c0 in the c 8. O-Acetyl-L-homoserine succinate-lyase (adding cysteine), encoded by HLX50_07395.
- H+-c0 + H2O-c0 + S-Alkyl-L-cysteine-c0 => Pyruvate-c0 + NH3-c0 + Alkyl thiol-c0 in the c 8. S-Alkyl-L-cysteine alkylthiol-lyase (deaminating), encoded by HLX50_12595 or HLX50_12600.
- Pyruvate-c0 + NH3-c0 + Thiocysteine-c0 => L-Cystine-c0 + H2O-c0 in the c 8. L-Cystine L-Cysteine-lyase (deaminating), encoded by HLX50_22365.
- L-Cystine-c0 + H2O-c0 => Pyruvate-c0 + NH3-c0 + Thiocysteine-c0 in the c 8. L-Cystine L-Cysteine-lyase (deaminating), encoded by HLX50_20970.
- Methaneselenol-c0 + 2-Oxobutyrate-c0 + NH3-c0 => Selenomethionine-c0 + H2O-c0 in the c 8. Selenomethionine methanethiol-lyase (deaminating), encoded by HLX50_12235.
- Selenomethionine-c0 + H2O-c0 => Methaneselenol-c0 + 2-Oxobutyrate-c0 + NH3-c0 in the c 8. Selenomethionine methanethiol-lyase (deaminating), encoded by HLX50_09390.
- 2-Oxobutyrate-c0 + NH3-c0 + Selenocysteine-c0 => Selenocystathionine-c0 + H2O-c0 in the c 8. Selenocystathionine Lysteine-lyase (deaminating), encoded by HLX50_05355 or HLX50_07855 or HLX50_09775 or HLX50_10420 or HLX50_18945 or HLX50_19225.
- Selenocystathionine-c0 + H2O-c0 => 2-Oxobutyrate-c0 + NH3-c0 + Selenocysteine-c0 in the c 8. Selenocystathionine Lysteine-lyase (deaminating), encoded by HLX50_05065.
- Selenocysteine-c0 + O-Acetylhomoserine-c0 => H+-c0 + Acetate-c0 + Selenocystathionine-c0 in the c 8. O-Acetylhomoserine succinate-lyase (adding cysteine), encoded by HLX50_05835.
- H+-c0 + H2O-c0 + S-Aryl-L-cysteine-c0 => Pyruvate-c0 + NH3-c0 + RSH-c0 in the c 8. RS-CH2-CH(NH3+)COO- thiol-lyase (deaminating), encoded by HLX50_21825.
- H+-c0 + Acetate-c0 + Cystathionine-c0 => L-Cysteine-c0 + O-Acetyl-L-homoserine-c0 in the c 8. O-Acetyl-L-homoserine succinate-lyase (adding cysteine), encoded by HLX50_05355 or HLX50_09775 or HLX50_10420 or HLX50_18945 or HLX50_19225.
- L-Cysteine-c0 + O-Succinyl-L-homoserine-c0 => H+-c0 + Succinate-c0 + L-Cystathionine-c0 in the c 8. O-Succinyl-L-homoserine succinate-lyase (adding cysteine), encoded by HLX50_22275.
- H+-c0 + Acetate-c0 + Selenocystathionine-c0 => Selenocysteine-c0 + O-Acetylhomoserine-c0 in the c 8. O-Acetylhomoserine succinate-lyase (adding cysteine), encoded by HLX50_09540 or HLX50_09810.
- Selenocysteine-c0 + O-Succinylhomoserine-c0 => H+-c0 + Succinate-c0 + Selenocystathionine-c0 in the c 8. O4-succinyl-L-homoserine:L-selenocysteine Se-(3-amino-3-carboxypropyl)transferase, encoded by HLX50_09540 or HLX50_09810.
- H+-c0 + Succinate-c0 + Selenocystathionine-c0 => Selenocysteine-c0 + O-Succinylhomoserine-c0 in the c 8. O4-succinyl-L-homoserine:L-selenocysteine Se-(3-amino-3-carboxypropyl)transferase, no gene assigned.
- O-Phospho-L-homoserine-c0 + Selenocysteine-c0 => Selenocystathionine-c0 + Phosphate-c0 in the c 8. O-phosphorylhomoserine:selenocysteine Se-(3-amino-3-carboxypropyl)transferase, encoded by HLX50_12000 or HLX50_21895.
- Selenocystathionine-c0 + H2O-c0 => Pyruvate-c0 + NH3-c0 + Selenohomocysteine-c0 in the c 8. Selenocystathionine L-homocysteine-lyase (deaminating), encoded by HLX50_07725 and HLX50_09165.
- H+-c0 + Succinate-c0 + L-Cystathionine-c0 => L-Cysteine-c0 + O-Succinyl-L-homoserine-c0 in the c 8. O-Succinyl-L-homoserine succinate-lyase (adding cysteine), no gene assigned.
- L-Cysteine-c0 + O-Succinyl-L-homoserine-c0 => H+-c0 + Succinate-c0 + Cystathionine-c0 in the c 8. R02508, encoded by HLX50_05355 or HLX50_09775 or HLX50_10420 or HLX50_18945 or HLX50_19225.
- Cystathionine-c0 + H2O-c0 => 2-Oxobutyrate-c0 + NH3-c0 + L-Cysteine-c0 in the c 8. L-cystathionine cysteine-lyase (deaminating; 2-oxobutanoate-forming), no gene assigned.
- Cystathionine-c0 + H2O-c0 => Homocysteine-c0 + Pyruvate-c0 + NH3-c0 in the c 8. Cystathionine L-homocysteine-lyase (deaminating), encoded by HLX50_18905.
- L-Cystathionine-c0 + H2O-c0 => Homocysteine-c0 + Pyruvate-c0 + NH3-c0 in the c 8. L-cystathionine L-homocysteine-lyase (deaminating; pyruvate-forming), no gene assigned.
- 2-Aminobut-2-enoate-c0 + H2O-c0 => 2-Oxobutyrate-c0 + NH3-c0 in the c 8. 2-Aminobut-2-enoate aminohydrolase (spontaneous), encoded by HLX50_18905.

Genes: HLX50_21830, HLX50_18905, HLX50_20970, HLX50_05355, HLX50_09775, HLX50_10420, HLX50_18945, HLX50_19225, HLX50_07395, HLX50_09390, HLX50_05065, HLX50_07725, HLX50_09165, HLX50_05835, HLX50_09540, HLX50_09810, HLX50_10870, HLX50_12595, HLX50_12600, HLX50_21825, HLX50_19505, HLX50_22275, HLX50_12000, HLX50_21895, HLX50_22365, HLX50_12235, HLX50_07855, HLX50_12140

Subsystem: homocysteine and cysteine interconversion